# Cardiolipin Biosynthesis CL(16:0/18:0/18:0/20:1(11Z)) (SMP0080952, PW081968)

Organism: Arabidopsis thaliana
Category: Metabolic

## Description
Cardiolipin (CL) is an important component of the inner mitochondrial membrane, and it is essential for the optimal function of numerous enzymes that are involved in mitochondrial energy metabolism (Wikipedia). Cardiolipin biosynthesis occurs mainly in the mitochondria. All membrane-localized enzymes are coloured dark green in the image. First, dihydroxyacetone phosphate (or glycerone phosphate) from glycolysis is used by the chloroplastic enzyme glycerol-3-phosphate dehydrogenase [NAD(+)] to synthesize sn-glycerol 3-phosphate. Second, the mitochondrial enzyme glycerol-3-phosphate acyltransferase esterifies an acyl-group to the sn-1 position of sn-glycerol 3-phosphate to form 1-acyl-sn-glycerol 3-phosphate (lysophosphatidic acid or LPA). Third, the enzyme 1-acyl-sn-glycerol-3-phosphate acyltransferase converts LPA into phosphatidic acid (PA or 1,2-diacyl-sn-glycerol 3-phosphate) by esterifying an acyl-group to the sn-2 position of the glycerol backbone. PA is then transferred to the inner mitochondrial membrane to continue cardiolipin synthesis. Fourth, magnesium-dependent phosphatidate cytidylyltransferase catalyzes the conversion of PA into CDP-diacylglycerol. Fifth, CDP-diacylglycerol--glycerol-3-phosphate 3-phosphatidyltransferase synthesizes phosphatidylglycerophosphate (PGP). Sixth, phosphatidylglycerophosphatase and protein-tyrosine phosphatase dephosphorylates PGP to form phosphatidylglycerol (PG). Last, cardiolipin synthase catalyzes the synthesis of cardiolipin by transferring a phosphatidyl group from a second CDP-diacylglycerol to PG. It requires a divalent metal cation cofactor.

## Reactions and transport
1. NADH + Dihydroxyacetone phosphate + Hydrogen Ion => NAD + Glycerol 3-phosphate; enzyme: Glycerol-3-phosphate dehydrogenase [NAD(+)], chloroplastic (DHAPRD)
2. Palmityl-CoA + Glycerol 3-phosphate => Coenzyme A + LPA(16:0/0:0); enzyme: glycerol-3-phosphate acyltransferase 1 (GPAT1)
3. Stearoyl-CoA + LPA(16:0/0:0) => Coenzyme A + PA(16:0/18:0); enzyme: 1-acyl-sn-glycerol-3-phosphate acyltransferase 3 (LPAT3)
4. Transport: PA(16:0/18:0) [Mitochondrial Outer Membrane] => PA(16:0/18:0) [Mitochondrial Inner Membrane]
5. Cytidine triphosphate + PA(16:0/18:0) => CDP-DG(16:0/18:0) + Pyrophosphate; enzyme: Phosphatidate cytidylyltransferase 1 (CDS1); EC 2.7.7.41
6. CDP-DG(16:0/18:0) + Glycerol 3-phosphate => Cytidine monophosphate + PGP(16:0/18:0); enzyme: CDP-diacylglycerol--glycerol-3-phosphate 3-phosphatidyltransferase 1, chloroplastic (PGP1); EC 2.7.8.5
7. Water + PGP(16:0/18:0) => PG(16:0/18:0) + Phosphate; enzyme: Putative dual specificity protein phosphatase DSP8 (AT2G35680)
8. PG(16:0/18:0) + CDP-DG(18:0/20:1(11Z)) => CL(16:0/18:0/18:0/20:1(11Z)) + Cytidine monophosphate; enzyme: Cardiolipin synthase (CMP-forming), mitochondrial (CLS)

## Linked pathways
Glycolysis via Dihydroxyacetone phosphate

## Proteins
Cardiolipin synthase (CMP-forming), mitochondrial (CLS, Q93YW7); Phosphatidate cytidylyltransferase 1 (CDS1, O04928); 1-acyl-sn-glycerol-3-phosphate acyltransferase 3 (LPAT3, Q9SYC8); Putative dual specificity protein phosphatase DSP8 (AT2G35680, Q9ZQP1); glycerol-3-phosphate acyltransferase 1 (GPAT1, Q9SHJ5); CDP-diacylglycerol--glycerol-3-phosphate 3-phosphatidyltransferase 1, chloroplastic (PGP1, O80952); Glycerol-3-phosphate dehydrogenase [NAD(+)] 1, chloroplastic (DHAPRD, Q9SCX9)

## Metabolites
CDP-DG(16:0/18:0); CDP-DG(18:0/20:1(11Z)); CL(16:0/18:0/18:0/20:1(11Z)); Coenzyme A; Cytidine monophosphate; Cytidine triphosphate; Dihydroxyacetone phosphate; Glycerol 3-phosphate; Hydrogen Ion; LPA(16:0/0:0); NAD; NADH; PA(16:0/18:0); PG(16:0/18:0); PGP(16:0/18:0); Palmityl-CoA; Phosphate; Pyrophosphate; Stearoyl-CoA; Water

## References
PMID 22409430, PMID 22303259